Pathway: Glycolysis / Gluconeogenesis - Bdellovibrio bacteriovorus W
KEGG pathway bbw00010
Organism: Bdellovibrio bacteriovorus W (Prokaryotes > Bacteria > Bdellovibrionota > Bdellovibrio)
Projected from a reference pathway through KEGG orthologs, so not all of it need apply to this organism.
Class: Metabolism > Carbohydrate metabolism

Glycolysis is the process of converting glucose into pyruvate and generating small amounts of ATP (energy) and NADH (reducing power). It is a central pathway that produces important precursor metabolites: six-carbon compounds of glucose-6P and fructose-6P and three-carbon compounds of glycerone-P, glyceraldehyde-3P, glycerate-3P, phosphoenolpyruvate, and pyruvate. Acetyl-CoA, another important precursor metabolite, is produced by oxidative decarboxylation of pyruvate. When the enzyme genes of this pathway are examined in completely sequenced genomes, the reaction steps of three-carbon compounds from glycerone-P to pyruvate form a conserved core module, which is found in almost all organisms and which sometimes contains operon structures in bacterial genomes. Gluconeogenesis is a synthesis pathway of glucose from noncarbohydrate precursors. It is essentially a reversal of glycolysis with minor variations of alternative paths.

## Glycolysis, core module involving three-carbon compounds (module M00002, complete in this genome)
1) Glycerone phosphate <=> D-Glyceraldehyde 3-phosphate. D-Glyceraldehyde 3-phosphate <=> Glycerone phosphate (R01015, EC 5.3.1.1). Catalysed by triosephosphate isomerase (TIM): BDW_03630.
2) D-Glyceraldehyde 3-phosphate <=> 3-Phospho-D-glyceroyl phosphate. D-Glyceraldehyde 3-phosphate + Orthophosphate + NAD+ <=> 3-Phospho-D-glyceroyl phosphate + NADH + H+ (R01061, EC 1.2.1.12). Catalysed by glyceraldehyde 3-phosphate dehydrogenase (phosphorylating): BDW_03620, BDW_10080.
3) 3-Phospho-D-glyceroyl phosphate <=> 3-Phospho-D-glycerate. ATP + 3-Phospho-D-glycerate <=> ADP + 3-Phospho-D-glyceroyl phosphate (R01512, EC 2.7.2.3). Catalysed by phosphoglycerate kinase: BDW_03625.
4) 3-Phospho-D-glycerate <=> 2-Phospho-D-glycerate. 2-Phospho-D-glycerate <=> 3-Phospho-D-glycerate (R01518, EC 5.4.2.11). Catalysed by 2,3-bisphosphoglycerate-dependent phosphoglycerate mutase: BDW_09845.
5) 2-Phospho-D-glycerate <=> Phosphoenolpyruvate. 2-Phospho-D-glycerate <=> Phosphoenolpyruvate + H2O (R00658, EC 4.2.1.11). Catalysed by enolase 1/2/3: BDW_02720.
6) Phosphoenolpyruvate => Pyruvate. ATP + Pyruvate <=> ADP + Phosphoenolpyruvate (R00200, EC 2.7.1.40). Catalysed by pyruvate kinase: BDW_07630.

## Pyruvate oxidation, pyruvate => acetyl-CoA (module M00307, complete in this genome)
1) Pyruvate + Thiamin diphosphate => 2-(alpha-Hydroxyethyl)thiamine diphosphate. Pyruvate + Thiamin diphosphate <=> 2-(alpha-Hydroxyethyl)thiamine diphosphate + CO2 (R00014, EC 1.2.4.1). Catalysed by pyruvate dehydrogenase E1 component: BDW_01400.
2) 2-(alpha-Hydroxyethyl)thiamine diphosphate + Enzyme N6-(lipoyl)lysine <=> [Dihydrolipoyllysine-residue acetyltransferase] S-acetyldihydrolipoyllysine + Thiamin diphosphate (R03270, EC 1.2.4.1). Catalysed by pyruvate dehydrogenase E1 component: BDW_01400.
3) [Dihydrolipoyllysine-residue acetyltransferase] S-acetyldihydrolipoyllysine <=> Acetyl-CoA + Enzyme N6-(dihydrolipoyl)lysine. Acetyl-CoA + Enzyme N6-(dihydrolipoyl)lysine <=> CoA + [Dihydrolipoyllysine-residue acetyltransferase] S-acetyldihydrolipoyllysine (R02569, EC 2.3.1.12). Catalysed by pyruvate dehydrogenase E2 component (dihydrolipoyllysine-residue acetyltransferase): BDW_02670.
* Alternative to steps 1-3: Pyruvate => Acetyl-CoA. Pyruvate + CoA + NAD+ <=> Acetyl-CoA + CO2 + NADH + H+ (R00209, EC 1.2.1.104). Catalysed by pyruvate dehydrogenase E1 component: BDW_01400; dihydrolipoyl dehydrogenase: BDW_02665, BDW_09860; pyruvate dehydrogenase E2 component (dihydrolipoyllysine-residue acetyltransferase): BDW_02670.
4) Enzyme N6-(dihydrolipoyl)lysine <=> Enzyme N6-(lipoyl)lysine. Enzyme N6-(dihydrolipoyl)lysine + NAD+ <=> Enzyme N6-(lipoyl)lysine + NADH + H+ (R07618, EC 1.8.1.4). Catalysed by dihydrolipoyl dehydrogenase: BDW_02665, BDW_09860.

## Glycolysis (Embden-Meyerhof pathway), glucose => pyruvate (module M00001, partly present)
1) alpha-D-Glucose => alpha-D-Glucose 6-phosphate. Reaction R01786 or R02189 or R09085. No gene is listed for this step.
2) alpha-D-Glucose 6-phosphate <=> D-Fructose 6-phosphate (R13199, EC 5.3.1.9). Catalysed by glucose-6-phosphate isomerase: BDW_02540.
3) D-Fructose 6-phosphate => D-Fructose 1,6-bisphosphate. ATP + D-Fructose 6-phosphate <=> ADP + D-Fructose 1,6-bisphosphate (R00756, EC 2.7.1.11). Catalysed by 6-phosphofructokinase 1: BDW_12510; 6-phosphofructokinase 2: BDW_07850.
4) D-Fructose 1,6-bisphosphate <=> Glycerone phosphate + D-Glyceraldehyde 3-phosphate (R01068, EC 4.1.2.13). Catalysed by fructose-bisphosphate aldolase, class I: BDW_08695.
5) Glycerone phosphate <=> D-Glyceraldehyde 3-phosphate. Reaction R01015 (BDW_03630), as in step 1 of module M00002.
6) D-Glyceraldehyde 3-phosphate <=> 3-Phospho-D-glyceroyl phosphate. Reaction R01061 (BDW_03620, BDW_10080), as in step 2 of module M00002.
7) 3-Phospho-D-glyceroyl phosphate <=> 3-Phospho-D-glycerate. Reaction R01512 (BDW_03625), as in step 3 of module M00002.
8) 3-Phospho-D-glycerate <=> 2-Phospho-D-glycerate. Reaction R01518 (BDW_09845), as in step 4 of module M00002.
9) 2-Phospho-D-glycerate <=> Phosphoenolpyruvate. Reaction R00658 (BDW_02720), as in step 5 of module M00002.
10) Phosphoenolpyruvate => Pyruvate. Reaction R00200 (BDW_07630), as in step 6 of module M00002.

## Further reactions
* alpha-D-Glucose 6-phosphate <=> beta-D-Glucose 6-phosphate (R02739, EC 5.3.1.9). Catalysed by glucose-6-phosphate isomerase: BDW_02540.
* alpha-D-Glucose 6-phosphate <=> beta-D-Fructose 6-phosphate (R02740, EC 5.3.1.9). Catalysed by glucose-6-phosphate isomerase: BDW_02540.
* Pyruvate <=> Phosphoenolpyruvate. ATP + Pyruvate + Orthophosphate <=> AMP + Phosphoenolpyruvate + Diphosphate (R00206, EC 2.7.9.1). Catalysed by pyruvate, orthophosphate dikinase: BDW_03960.
* Acetate => Acetyl-CoA. ATP + Acetate + CoA <=> AMP + Diphosphate + Acetyl-CoA (R00235, EC 6.2.1.1). Catalysed by acetyl-CoA synthetase: BDW_01760.
* Acetaldehyde <=> Acetate. Acetaldehyde + NAD+ + H2O <=> Acetate + NADH + H+ (R00710, EC 1.2.1.3). Catalysed by aldehyde dehydrogenase (NAD+): BDW_06625.
* Ethanol <=> Acetaldehyde. Ethanol + NAD+ <=> Acetaldehyde + NADH + H+ (R00754, EC 1.1.1.1). Catalysed by S-(hydroxymethyl)glutathione dehydrogenase / alcohol dehydrogenase: BDW_05780; alcohol dehydrogenase, propanol-preferring: BDW_04865.
* D-Glucose 1-phosphate <=> alpha-D-Glucose 6-phosphate (R00959, EC 5.4.2.2). Catalysed by phosphomannomutase / phosphoglucomutase: BDW_00055.

## Other genes on the map
* BDW_04490: acetyl coenzyme

## Modules complete in this genome
* Glycolysis, core module involving three-carbon compounds (M00002)
* Pyruvate oxidation, pyruvate => acetyl-CoA (M00307)
